De Novo Triacylglycerol Biosynthesis TG(24:0/22:2(13Z,16Z)/20:4(5Z,8Z,11Z,14Z)) (SMP0020461, PW021336)

Organism: Homo sapiens
Category: Metabolic

Description:
A triglyceride (TG, triacylglycerol, TAG, or triacylglyceride) is an ester derived from glycerol and three fatty acids. Triglycerides are the main constituents of body fat in humans and other animals, as well as vegetable fat. They are also present in the blood to enable the bidirectional transference of adipose fat and blood glucose from the liver, and are a major component of human skin oils. (Wikipedia) De novo biosynthesis of triglycerides is also known as the phosphatidic acid pathway, and it is mainly associated with the liver and adipose tissue. All membrane-localized enzymes are coloured dark green in the image. First, dihydroxyacetone phosphate (or glycerone phosphate) from glycolysis is used by the cytosolic enzyme glycerol-3-phosphate dehydrogenase [NAD(+)] to synthesize sn-glycerol 3-phosphate. Second, the mitochondrial outer membrane enzyme glycerol-3-phosphate acyltransferase esterifies an acyl-group to the sn-1 position of sn-glycerol 3-phosphate to form 1-acyl-sn-glycerol 3-phosphate (lysophosphatidic acid or LPA). The next three steps are localized to the endoplasmic reticulum membrane. The enzyme 1-acyl-sn-glycerol-3-phosphate acyltransferase converts LPA into phosphatidic acid (1,2-diacyl-sn-glycerol 3-phosphate) by esterifying an acyl-group to the sn-2 position of the glycerol backbone. Next, magnesium-dependent phosphatidate phosphatase catalyzes the conversion of phosphatidic acid into diacylglycerol. Last, the enzyme diacylglycerol O-acyltransferase synthesizes triacylglycerol from diacylglycerol and a fatty acyl-CoA.

Steps:
1. NADH + Dihydroxyacetone phosphate + Hydrogen Ion => NAD + Glycerol 3-phosphate; enzyme: Glycerol-3-phosphate dehydrogenase [NAD(+)], cytoplasmic (GPD1)
2. Tetracosanoyl-CoA + Glycerol 3-phosphate => Coenzyme A + LPA(24:0/0:0); enzyme: Glycerol-3-phosphate acyltransferase 1, mitochondrial (GPAM)
3. LPA(24:0/0:0) + Docosadienoyl-CoA => Coenzyme A + PA(24:0/22:2(13Z,16Z)); enzyme: 1-acyl-sn-glycerol-3-phosphate acyltransferase alpha (AGPAT1)
4. Water + PA(24:0/22:2(13Z,16Z)) => DG(24:0/22:2(13Z,16Z)/0:0) + Phosphate; enzyme: Phosphatidate phosphatase LPIN1 (LPIN1)
5. Arachidonyl-CoA + DG(24:0/22:2(13Z,16Z)/0:0) => Coenzyme A + TG(24:0/22:2(13Z,16Z)/20:4(5Z,8Z,11Z,14Z)); enzyme: Diacylglycerol O-acyltransferase 1 (DGAT1)

Linked pathways:
Glycolysis via Dihydroxyacetone phosphate

Proteins:
Glycerol-3-phosphate acyltransferase 1, mitochondrial (GPAM, Q9HCL2); Glycerol-3-phosphate dehydrogenase [NAD(+)], cytoplasmic (GPD1, P21695); 1-acyl-sn-glycerol-3-phosphate acyltransferase alpha (AGPAT1, Q99943); Diacylglycerol O-acyltransferase 1 (DGAT1, O75907); Phosphatidate phosphatase LPIN1 (LPIN1, Q14693)

Metabolites:
Arachidonyl-CoA; Coenzyme A; DG(24:0/22:2(13Z,16Z)/0:0); Dihydroxyacetone phosphate; Docosadienoyl-CoA; Glycerol 3-phosphate; Hydrogen Ion; LPA(24:0/0:0); NAD; NADH; PA(24:0/22:2(13Z,16Z)); Phosphate; TG(24:0/22:2(13Z,16Z)/20:4(5Z,8Z,11Z,14Z)); Tetracosanoyl-CoA; Water

References:
PMID 18238778, PMID 21873652, PMID 16214399, PMID 8944226, PMID 24549054, PMID 7772607, PMID 14702039, PMID 17974005